# Metabolic pathways - Brevibacillus borstelensis (part 3 of 5)
KEGG pathway bbor01100
Organism: Brevibacillus borstelensis (Prokaryotes > Bacteria > Bacilli > Brevibacillus)
The steps and any description are KEGG's general ones. This genome's genes are matched to them by orthology.
Only part of this genome's gene assignments is listed here.

Heme biosynthesis, plants and bacteria, glutamate => heme (module M00121, partly present)
(5) Porphobilinogen <=> Hydroxymethylbilane. 4 Porphobilinogen + H2O <=> Hydroxymethylbilane + 4 Ammonia (R00084, EC 2.5.1.61). Catalysed by hydroxymethylbilane synthase: hemC (RFB14_17830).
(6) Hydroxymethylbilane <=> Uroporphyrinogen III. Reaction R03165.
(7) Uroporphyrinogen III <=> Coproporphyrinogen III. Uroporphyrinogen III <=> Coproporphyrinogen III + 4 CO2 (R03197, EC 4.1.1.37). Catalysed by uroporphyrinogen decarboxylase: hemE (RFB14_17755).
(8) Coproporphyrinogen III <=> Protoporphyrinogen IX. Reaction R03220 or R06895.
(9) Protoporphyrinogen IX <=> Protoporphyrin. Protoporphyrinogen IX + 3 Oxygen <=> Protoporphyrin + 3 Hydrogen peroxide (R03222, EC 1.3.3.4). Catalysed by protoporphyrinogen/coproporphyrinogen III oxidase: hemY (RFB14_17745).
(10) Protoporphyrin <=> Heme. Protoporphyrin + Fe2+ <=> Heme + 2 H+ (R00310, EC 4.98.1.1). Catalysed by protoporphyrin/coproporphyrin ferrochelatase: hemH (RFB14_17750).

Cobalamin biosynthesis, cobyrinate a,c-diamide => cobalamin (module M00122, partly present)
(1) Cob(II)yrinate a,c diamide <=> Adenosyl cobyrinate a,c diamide. 2 ATP + 2 Cob(II)yrinate a,c diamide + [Reduced NADPH---hemoprotein reductase] <=> 2 Triphosphate + 2 Adenosyl cobyrinate a,c diamide + [Oxidized NADPH---hemoprotein reductase] (R12184, EC 2.5.1.17). Catalysed by cob(I)alamin adenosyltransferase: cobO (RFB14_19935).
(2) Adenosyl cobyrinate a,c diamide <=> Adenosyl cobyrinate hexaamide. Reaction R05225.
(3) Adenosyl cobyrinate hexaamide <=> Adenosyl cobinamide. ATP + Adenosyl cobyrinate hexaamide + (R)-1-Aminopropan-2-ol <=> ADP + Orthophosphate + Adenosyl cobinamide (R07302, EC 6.3.1.10). Catalysed by adenosylcobinamide-phosphate synthase: cbiB (RFB14_19910).
(4) Adenosyl cobinamide <=> Adenosyl cobinamide phosphate. Adenosyl cobinamide + ATP <=> Adenosyl cobinamide phosphate + ADP (R05221, EC 2.7.1.156). Catalysed by adenosylcobinamide kinase / adenosylcobinamide-phosphate guanylyltransferase: cobU (RFB14_13720), cobU (RFB14_19925). Alternatively: Adenosyl cobinamide + GTP <=> Adenosyl cobinamide phosphate + GDP (R06558, EC 2.7.1.156). Catalysed by adenosylcobinamide kinase / adenosylcobinamide-phosphate guanylyltransferase: cobU.
- Alternative to steps 3-4: Adenosyl cobyrinate hexaamide <=> Adenosyl cobinamide phosphate. Adenosyl cobyrinate hexaamide + D-1-Aminopropan-2-ol O-phosphate + ATP <=> Adenosyl cobinamide phosphate + ADP + Orthophosphate (R06529, EC 6.3.1.10). Catalysed by adenosylcobinamide-phosphate synthase: cbiB.
(5) Adenosyl cobinamide phosphate <=> Adenosine-GDP-cobinamide. Adenosyl cobinamide phosphate + GTP <=> Adenosine-GDP-cobinamide + Diphosphate (R05222, EC 2.7.7.62). Catalysed by adenosylcobinamide kinase / adenosylcobinamide-phosphate guanylyltransferase: cobU.
(6) New starting compound: Dimethylbenzimidazole <=> N1-(5-Phospho-alpha-D-ribosyl)-5,6-dimethylbenzimidazole. Nicotinate D-ribonucleotide + Dimethylbenzimidazole <=> Nicotinate + N1-(5-Phospho-alpha-D-ribosyl)-5,6-dimethylbenzimidazole + H+ (R04148, EC 2.4.2.21). Catalysed by nicotinate-nucleotide--dimethylbenzimidazole phosphoribosyltransferase: cobT (RFB14_19850).
(7) N1-(5-Phospho-alpha-D-ribosyl)-5,6-dimethylbenzimidazole <=> alpha-Ribazole. Reaction R04594.
(8) Adenosine-GDP-cobinamide + alpha-Ribazole <=> Cobamide coenzyme. Reaction R05223.

Thiamine biosynthesis, prokaryotes, AIR (+ DXP/glycine) => TMP/TPP (module M00895, partly present)
(1) Sulfur-carrier protein <=> Adenylyl-[sulfur-carrier protein]. Reaction R07459.
(2) Adenylyl-[sulfur-carrier protein] <=> Thiocarboxy-[sulfur-carrier protein]. [Enzyme]-S-sulfanylcysteine + Adenylyl-[sulfur-carrier protein] + Reduced acceptor <=> AMP + Thiocarboxy-[sulfur-carrier protein] + [Enzyme]-cysteine + Acceptor (R07461, EC 2.8.1.4). Catalysed by tRNA uracil 4-sulfurtransferase: thiI (RFB14_07800).
(3) New starting compound: Glycine <=> Iminoglycine. Glycine + Oxygen <=> Iminoglycine + Hydrogen peroxide (R07463, EC 1.4.3.19). Catalysed by glycine oxidase: thiO (RFB14_21625).
(4) 1-Deoxy-D-xylulose 5-phosphate + Iminoglycine + Thiocarboxy-[sulfur-carrier protein] <=> 2-[(2R,5Z)-2-Carboxy-4-methylthiazol-5(2H)-ylidene]ethyl phosphate. 1-Deoxy-D-xylulose 5-phosphate + Iminoglycine + Thiocarboxy-[sulfur-carrier protein] <=> 2-[(2R,5Z)-2-Carboxy-4-methylthiazol-5(2H)-ylidene]ethyl phosphate + Sulfur-carrier protein + 2 H2O (R10247, EC 2.8.1.10). Catalysed by thiazole synthase: RFB14_12595.
(5) 2-[(2R,5Z)-2-Carboxy-4-methylthiazol-5(2H)-ylidene]ethyl phosphate <=> 2-(2-Carboxy-4-methylthiazol-5-yl)ethyl phosphate. Reaction R09977.
(6) New starting compound: Aminoimidazole ribotide <=> 4-Amino-2-methyl-5-(phosphooxymethyl)pyrimidine. Aminoimidazole ribotide + S-Adenosyl-L-methionine <=> 4-Amino-2-methyl-5-(phosphooxymethyl)pyrimidine + 5'-Deoxyadenosine + L-Methionine + Formate + CO (R03472, EC 4.1.99.17). Catalysed by phosphomethylpyrimidine synthase: thiC (RFB14_09335).
(7) 4-Amino-2-methyl-5-(phosphooxymethyl)pyrimidine <=> 4-Amino-5-hydroxymethyl-2-methylpyrimidine diphosphate. Reaction R04509 (thiD), as in step 3 of module M00899.
(8) 4-Amino-5-hydroxymethyl-2-methylpyrimidine diphosphate + 2-(2-Carboxy-4-methylthiazol-5-yl)ethyl phosphate <=> Thiamin monophosphate. 4-Amino-5-hydroxymethyl-2-methylpyrimidine diphosphate + 2-(2-Carboxy-4-methylthiazol-5-yl)ethyl phosphate <=> Thiamin monophosphate + Diphosphate + CO2 (R10712, EC 2.5.1.3). Catalysed by thiamine-phosphate pyrophosphorylase: thiE.
(9) Thiamin monophosphate <=> Thiamin diphosphate. ATP + Thiamin monophosphate <=> ADP + Thiamin diphosphate (R00617, EC 2.7.4.16). Catalysed by thiamine-monophosphate kinase: thiL (RFB14_23210).

Heme biosynthesis, bacteria, glutamyl-tRNA => coproporphyrin III => heme (module M00926, partly present)
(1) L-Glutamyl-tRNA(Glu) <=> (S)-4-Amino-5-oxopentanoate. Reaction R04109 (hemA), as in step 2 of module M00121.
(2) (S)-4-Amino-5-oxopentanoate <=> 5-Aminolevulinate. Reaction R02272.
(3) 5-Aminolevulinate <=> Porphobilinogen. Reaction R00036 (hemB), as in step 4 of module M00121.
(4) Porphobilinogen <=> Hydroxymethylbilane. Reaction R00084 (hemC), as in step 5 of module M00121.
(5) Hydroxymethylbilane <=> Uroporphyrinogen III. Reaction R03165.
(6) Uroporphyrinogen III <=> Coproporphyrinogen III. Reaction R03197 (hemE), as in step 7 of module M00121.
(7) Coproporphyrinogen III <=> Coproporphyrin III. Coproporphyrinogen III + 3 Oxygen <=> Coproporphyrin III + 3 Hydrogen peroxide (R04178, EC 1.3.3.15). Catalysed by protoporphyrinogen/coproporphyrinogen III oxidase: hemY.
(8) Coproporphyrin III <=> Fe-coproporphyrin III. Fe-coproporphyrin III + 2 H+ <=> Coproporphyrin III + Fe2+ (R11329, EC 4.99.1.9). Catalysed by protoporphyrin/coproporphyrin ferrochelatase: hemH.
(9) Fe-coproporphyrin III <=> Heme. Reaction R11522.

Cobalamin biosynthesis, aerobic, uroporphyrinogen III => precorrin 2 => cobyrinate a,c-diamide (module M00925, partly present)
(1) Uroporphyrinogen III <=> Precorrin 2. Reaction R03194 (cobA), as in step 1 of module M00924.
(2) Precorrin 2 <=> Precorrin 3A. S-Adenosyl-L-methionine + Precorrin 2 <=> S-Adenosyl-L-homocysteine + Precorrin 3A + H+ (R03948, EC 2.1.1.130). Catalysed by precorrin-2/cobalt-factor-2 C20-methyltransferase: cobI.
(3) Precorrin 3A <=> Precorrin 3B. Reaction R05217.
(4) Precorrin 3B <=> Precorrin 4. Reaction R05180.
(5) Precorrin 4 <=> Precorrin 5. S-Adenosyl-L-methionine + Precorrin 4 <=> S-Adenosyl-L-homocysteine + Precorrin 5 (R05181, EC 2.1.1.133). Catalysed by precorrin-4/cobalt-precorrin-4 C11-methyltransferase: cobM.
(6) Precorrin 5 <=> Precorrin 6X. Reaction R05219.
(7) Precorrin 6X <=> Precorrin 6Y. Precorrin 6Y + NADP+ <=> Precorrin 6X + NADPH + H+ (R05150, EC 1.3.1.54). Catalysed by precorrin-6A/cobalt-precorrin-6A reductase: cobK.
(8) Precorrin 6Y <=> Precorrin 8X. 2 S-Adenosyl-L-methionine + Precorrin 6Y <=> 2 S-Adenosyl-L-homocysteine + Precorrin 8X + CO2 (R05149, EC 2.1.1.132). Catalysed by precorrin-6B C5,15-methyltransferase / cobalt-precorrin-6B C5,C15-methyltransferase: cbiE.
(9) Precorrin 8X <=> Hydrogenobyrinate. Reaction R05177.
(10) Hydrogenobyrinate <=> Hydrogenobyrinate a,c diamide. Hydrogenobyrinate + 2 L-Glutamine + 2 ATP + 2 H2O <=> Hydrogenobyrinate a,c diamide + 2 Orthophosphate + 2 L-Glutamate + 2 ADP (R05224, EC 6.3.5.9). Catalysed by cobyrinic acid a,c-diamide synthase: RFB14_19860.
(11) Hydrogenobyrinate a,c diamide <=> Cob(II)yrinate a,c diamide. Reaction R05227.

Methylcitrate cycle (module M00982, partly present)
(1) Oxaloacetate + Propanoyl-CoA <=> 2-Methylcitrate. 2-Methylcitrate + CoA <=> Propanoyl-CoA + Oxaloacetate + H2O (R00931, EC 2.3.3.5). Catalysed by 2-methylcitrate synthase: citZ.
(2) 2-Methylcitrate <=> 2-Methyl-trans-aconitate. Reaction R11263.
(3) 2-Methyl-trans-aconitate <=> (Z)-But-2-ene-1,2,3-tricarboxylate. Reaction R11264.
(4) (Z)-But-2-ene-1,2,3-tricarboxylate <=> (2S,3R)-3-Hydroxybutane-1,2,3-tricarboxylate. (2S,3R)-3-Hydroxybutane-1,2,3-tricarboxylate <=> (Z)-But-2-ene-1,2,3-tricarboxylate + H2O (R04425, EC 4.2.1.99). Catalysed by aconitate hydratase A / 2-methylisocitrate dehydratase: acnA.
(5) (2S,3R)-3-Hydroxybutane-1,2,3-tricarboxylate <=> Succinate. (2S,3R)-3-Hydroxybutane-1,2,3-tricarboxylate <=> Pyruvate + Succinate (R00409, EC 4.1.3.30). Catalysed by isocitrate/methylisocitrate lyase: aceA.
(6) Succinate <=> Fumarate. Reaction R02164 (sdhA, sdhB, RFB14_18275), as in step 5 of module M00011.
(7) Fumarate <=> (S)-Malate. Reaction R01082 (RFB14_16100), as in step 6 of module M00011.
(8) (S)-Malate <=> Oxaloacetate. Reaction R00342 (mdh), as in step 6 of module M00012.

NAD biosynthesis, tryptophan => quinolinate => NAD (module M00912, partly present)
(1) L-Tryptophan <=> L-Formylkynurenine. L-Tryptophan + Oxygen <=> L-Formylkynurenine (R00678, EC 1.13.11.11). Catalysed by tryptophan 2,3-dioxygenase: RFB14_10255.
(2) L-Formylkynurenine <=> L-Kynurenine. L-Formylkynurenine + H2O <=> Formate + L-Kynurenine (R01959, EC 3.5.1.9). Catalysed by arylformamidase: kynB (RFB14_10250).
(3) L-Kynurenine <=> 3-Hydroxy-L-kynurenine. Reaction R01960.
(4) 3-Hydroxy-L-kynurenine <=> 3-Hydroxyanthranilate. 3-Hydroxy-L-kynurenine + H2O <=> 3-Hydroxyanthranilate + L-Alanine (R02668, EC 3.7.1.3). Catalysed by kynureninase: kynU (RFB14_10245).
(5) 3-Hydroxyanthranilate <=> 2-Amino-3-carboxymuconate semialdehyde. Reaction R02665.
(6) 2-Amino-3-carboxymuconate semialdehyde <=> Quinolinate. Quinolinate + H2O <=> 2-Amino-3-carboxymuconate semialdehyde (R04293). Non-enzymatic.
(7) Quinolinate <=> Nicotinate D-ribonucleotide. Nicotinate D-ribonucleotide + Diphosphate + CO2 <=> Quinolinate + 5-Phospho-alpha-D-ribose 1-diphosphate (R03348, EC 2.4.2.19). Catalysed by nicotinate-nucleotide pyrophosphorylase (carboxylating): nadC (RFB14_25905).
(8) Nicotinate D-ribonucleotide <=> Deamino-NAD+. Reaction R03005.
(9) Deamino-NAD+ <=> NAD+. ATP + Deamino-NAD+ + Ammonia <=> AMP + Diphosphate + NAD+ (R00189, EC 6.3.1.5). Catalysed by NAD+ synthase: nadE (RFB14_08085), nadE (RFB14_13165).

Ornithine-ammonia cycle (module M00978, partly present)
(1) Ammonia <=> L-Glutamine. ATP + L-Glutamate + Ammonia <=> ADP + Orthophosphate + L-Glutamine (R00253, EC 6.3.1.2). Catalysed by glutamine synthetase: glnA (RFB14_04340), glnA (RFB14_11780).
(2) L-Glutamine <=> Carbamoyl phosphate. 2 ATP + L-Glutamine + HCO3- + H2O <=> 2 ADP + Orthophosphate + L-Glutamate + Carbamoyl phosphate (R00575, EC 6.3.5.5). Catalysed by carbamoyl-phosphate synthase large subunit: carB (RFB14_02335); carbamoyl-phosphate synthase small subunit: RFB14_02330, RFB14_10200.
(3) Carbamoyl phosphate <=> L-Citrulline. Reaction R01398 (argF), as in step 1 of module M00844.
(4) L-Citrulline <=> N-(L-Arginino)succinate. Reaction R01954 (RFB14_02375), as in step 2 of module M00844.
(5) N-(L-Arginino)succinate <=> L-Arginine. Reaction R01086 (argH, RFB14_22365), as in step 3 of module M00844.
(6) L-Arginine <=> CO2 + Ammonia. Reaction R13308.

Deoxyribonucleotide biosynthesis, ADP/GDP/CDP/UDP => dATP/dGTP/dCTP/dUTP (module M00053, partly present)
(1) ADP <=> dADP. Reaction R02017.
(2) dADP <=> dATP. ATP + dADP <=> ADP + dATP (R01137, EC 2.7.4.6). Catalysed by nucleoside-diphosphate kinase: ndk.
(3) New starting compound: GDP <=> dGDP. Reaction R02019.
(4) dGDP <=> dGTP. ATP + dGDP <=> ADP + dGTP (R01857, EC 2.7.4.6). Catalysed by nucleoside-diphosphate kinase: ndk.
(5) New starting compound: CDP <=> dCDP. Reaction R02024.
(6) dCDP <=> dCTP. ATP + dCDP <=> ADP + dCTP (R02326, EC 2.7.4.6). Catalysed by nucleoside-diphosphate kinase: ndk.
(7) New starting compound: UDP <=> dUDP. Reaction R02018.
(8) dUDP <=> dUTP. Reaction R02331 (ndk), as in step 2 of module M00938.

NAD biosynthesis, aspartate => quinolinate => NAD (module M00115, partly present)
(1) L-Aspartate <=> Iminoaspartate. L-Aspartate + Oxygen <=> Iminoaspartate + Hydrogen peroxide (R00481, EC 1.4.3.16). Catalysed by L-aspartate oxidase: nadB (RFB14_25910).
(2) Iminoaspartate <=> Quinolinate. Quinolinate + 2 H2O + Orthophosphate <=> Iminoaspartate + Glycerone phosphate (R04292, EC 2.5.1.72). Catalysed by quinolinate synthase: nadA (RFB14_25975).
(3) Quinolinate <=> Nicotinate D-ribonucleotide. Reaction R03348 (nadC), as in step 7 of module M00912.
(4) Nicotinate D-ribonucleotide <=> Deamino-NAD+. Reaction R03005.
(5) Deamino-NAD+ <=> NAD+. Reaction R00189 (nadE), as in step 9 of module M00912.

Threonine biosynthesis, aspartate => homoserine => threonine (module M00018, partly present)
(1) L-Aspartate <=> 4-Phospho-L-aspartate. Reaction R00480.
(2) 4-Phospho-L-aspartate <=> L-Aspartate 4-semialdehyde. Reaction R02291.
(3) L-Aspartate 4-semialdehyde <=> L-Homoserine. L-Homoserine + NAD+ <=> L-Aspartate 4-semialdehyde + NADH + H+ (R01773, EC 1.1.1.3). Catalysed by homoserine dehydrogenase: RFB14_12725, RFB14_17565. Alternatively: L-Homoserine + NADP+ <=> L-Aspartate 4-semialdehyde + NADPH + H+ (R01775, EC 1.1.1.3). Catalysed by homoserine dehydrogenase: RFB14_12725, RFB14_17565.
(4) L-Homoserine <=> O-Phospho-L-homoserine. ATP + L-Homoserine <=> ADP + O-Phospho-L-homoserine (R01771, EC 2.7.1.39). Catalysed by homoserine kinase: thrB (RFB14_17555).
(5) O-Phospho-L-homoserine <=> L-Threonine. O-Phospho-L-homoserine + H2O <=> L-Threonine + Orthophosphate (R01466, EC 4.2.3.1). Catalysed by threonine synthase: thrC (RFB14_17560), thrC (RFB14_21945).

Staphyloferrin B biosynthesis, L-serine => staphyloferrin B (module M00875, partly present)
(1) L-Serine <=> O-Phospho-L-serine. Reaction R12344.
(2) O-Phospho-L-serine <=> N-[(2S)-2-Amino-2-carboxyethyl]-L-glutamate. O-Phospho-L-serine + L-Glutamate <=> N-[(2S)-2-Amino-2-carboxyethyl]-L-glutamate + Orthophosphate (R11705, EC 2.5.1.140). Catalysed by N-(2-amino-2-carboxyethyl)-L-glutamate synthase: sbnA (RFB14_00535).
(3) N-[(2S)-2-Amino-2-carboxyethyl]-L-glutamate <=> L-2,3-Diaminopropanoate. N-[(2S)-2-Amino-2-carboxyethyl]-L-glutamate + NAD+ + H2O <=> 2-Oxoglutarate + L-2,3-Diaminopropanoate + NADH + H+ (R11655, EC 1.5.1.51). Catalysed by N-[(2S)-2-amino-2-carboxyethyl]-L-glutamate dehydrogenase: sbnB (RFB14_00530).
(4) L-2,3-Diaminopropanoate + Citrate <=> 2-[(L-Alanin-3-ylcarbamoyl)methyl]-2-hydroxybutanedioate. ATP + L-2,3-Diaminopropanoate + Citrate <=> AMP + Diphosphate + 2-[(L-Alanin-3-ylcarbamoyl)methyl]-2-hydroxybutanedioate (R12308, EC 6.3.2.54). Catalysed by L-2,3-diaminopropanoate---citrate ligase: RFB14_00525.
(5) 2-[(L-Alanin-3-ylcarbamoyl)methyl]-2-hydroxybutanedioate <=> 2-[(2-Aminoethylcarbamoyl)methyl]-2-hydroxybutanedioate. 2-[(L-Alanin-3-ylcarbamoyl)methyl]-2-hydroxybutanedioate <=> 2-[(2-Aminoethylcarbamoyl)methyl]-2-hydroxybutanedioate + CO2 (R12309, EC 4.1.1.117). Catalysed by 2-[(L-alanin-3-ylcarbamoyl)methyl]-2-hydroxybutanedioate decarboxylase: RFB14_00515.
(6) 2-[(2-Aminoethylcarbamoyl)methyl]-2-hydroxybutanedioate <=> 2-[(L-Alanin-3-ylcarbamoyl)methyl]-3-(2-aminoethylcarbamoyl)-2-hydroxypropanoate. Reaction R12311.
(7) 2-[(L-Alanin-3-ylcarbamoyl)methyl]-3-(2-aminoethylcarbamoyl)-2-hydroxypropanoate <=> Staphyloferrin B. Reaction R12312.

Adenine ribonucleotide degradation, AMP => Urate (module M00958, partly present)
(1) AMP <=> IMP. Reaction R00181.
(2) IMP <=> Inosine. IMP + H2O <=> Inosine + Orthophosphate (R01126, EC 3.1.3.5). Catalysed by 5'/3'-nucleotidase: surE (RFB14_08255).
(3) From the substrate of step 1: AMP <=> Adenosine. AMP + H2O <=> Adenosine + Orthophosphate (R00183, EC 3.1.3.5). Catalysed by 5'/3'-nucleotidase: surE.
(4) Adenosine <=> Inosine. Adenosine + H2O <=> Inosine + Ammonia (R01560, EC 3.5.4.4). Catalysed by purine-nucleoside/S-methyl-5'-thioadenosine phosphorylase / adenosine deaminase: pgeF.
(5) Inosine <=> Hypoxanthine. Inosine + Orthophosphate <=> Hypoxanthine + alpha-D-Ribose 1-phosphate (R01863, EC 2.4.2.1). Catalysed by purine-nucleoside phosphorylase: RFB14_15100; purine-nucleoside phosphorylase: deoD (RFB14_12990); purine-nucleoside/S-methyl-5'-thioadenosine phosphorylase / adenosine deaminase: pgeF.
(6) Hypoxanthine <=> Xanthine. Reaction R01768 or R01769.
(7) Xanthine <=> Urate. Reaction R02103 or R02107.

Phenylalanine biosynthesis, chorismate => phenylpyruvate => phenylalanine (module M00024, partly present)
(1) Chorismate <=> Prephenate (R01715, EC 5.4.99.5). Catalysed by chorismate mutase: aroH (RFB14_14590).
(2) Prephenate <=> Phenylpyruvate. Prephenate <=> Phenylpyruvate + H2O + CO2 (R01373, EC 4.2.1.51). Catalysed by prephenate dehydratase: pheA (RFB14_17550).
(3) Phenylpyruvate <=> L-Phenylalanine. L-Phenylalanine + 2-Oxoglutarate <=> Phenylpyruvate + L-Glutamate (R00694, EC 2.6.1.9). Catalysed by histidinol-phosphate aminotransferase: hisC.

GABA (gamma-Aminobutyrate) shunt (module M00027, partly present)
(1) L-Glutamate <=> 4-Aminobutanoate. Reaction R00261.
(2) 4-Aminobutanoate <=> Succinate semialdehyde. 4-Aminobutanoate + 2-Oxoglutarate <=> Succinate semialdehyde + L-Glutamate (R01648, EC 2.6.1.19). Catalysed by 4-aminobutyrate aminotransferase / (S)-3-amino-2-methylpropionate transaminase / 5-aminovalerate transaminase: gabT (RFB14_16430).
(3) Succinate semialdehyde <=> Succinate. Succinate semialdehyde + NAD+ + H2O <=> Succinate + NADH + H+ (R00713, EC 1.2.1.16). Catalysed by succinate-semialdehyde dehydrogenase / glutarate-semialdehyde dehydrogenase: RFB14_22305. Alternatively: Succinate semialdehyde + NADP+ + H2O <=> Succinate + NADPH + H+ (R00714, EC 1.2.1.16, 1.2.1.79). Catalysed by succinate-semialdehyde dehydrogenase / glutarate-semialdehyde dehydrogenase: RFB14_22305.

Pyrimidine ribonucleotide biosynthesis, UMP => UDP/UTP,CDP/CTP (module M00052, partly present)
(1) UMP <=> UDP. ATP + UMP <=> ADP + UDP (R00158, EC 2.7.4.22). Catalysed by uridylate kinase: pyrH (RFB14_11295).
(2) UDP <=> UTP. ATP + UDP <=> ADP + UTP (R00156, EC 2.7.4.6). Catalysed by nucleoside-diphosphate kinase: ndk.
(3) UTP <=> CTP. Reaction R00571 or R00573.
(4) CTP <=> CDP. ATP + CDP <=> ADP + CTP (R00570, EC 2.7.4.6). Catalysed by nucleoside-diphosphate kinase: ndk.

Isoleucine biosynthesis, pyruvate => 2-oxobutanoate (module M00535, partly present)
(1) Pyruvate <=> (R)-2-Methylmalate. Reaction R07399.
(2) (R)-2-Methylmalate <=> 2-Methylmaleate. (R)-2-Methylmalate <=> 2-Methylmaleate + H2O (R03896, EC 4.2.1.35). Catalysed by 3-isopropylmalate/(R)-2-methylmalate dehydratase large subunit: leuC; 3-isopropylmalate/(R)-2-methylmalate dehydratase small subunit: leuD.
(3) 2-Methylmaleate <=> D-erythro-3-Methylmalate. 2-Methylmaleate + H2O <=> D-erythro-3-Methylmalate (R03898, EC 4.2.1.35). Catalysed by 3-isopropylmalate/(R)-2-methylmalate dehydratase large subunit: leuC; 3-isopropylmalate/(R)-2-methylmalate dehydratase small subunit: leuD.
(4) D-erythro-3-Methylmalate <=> 2-Oxobutanoate. 2-Oxobutanoate + CO2 + NADH + H+ <=> D-erythro-3-Methylmalate + NAD+ (R00994, EC 1.1.1.85). Catalysed by 3-isopropylmalate dehydrogenase: leuB.

Cysteine biosynthesis, methionine => cysteine (module M00609, partly present)
(1) L-Methionine <=> S-Adenosyl-L-methionine. Reaction R00177 (metK), as in step 1 of module M00034.
(2) S-Adenosyl-L-methionine <=> S-Adenosyl-L-homocysteine. Reaction R10404.
(3) S-Adenosyl-L-homocysteine <=> S-Ribosyl-L-homocysteine. S-Adenosyl-L-homocysteine + H2O <=> S-Ribosyl-L-homocysteine + Adenine (R00194, EC 3.2.2.9). Catalysed by adenosylhomocysteine nucleosidase: RFB14_07135.
(4) S-Ribosyl-L-homocysteine <=> L-Homocysteine. Reaction R01291.
(5) L-Homocysteine <=> L-Cystathionine. O-Acetyl-L-serine + L-Homocysteine <=> L-Cystathionine + Acetate (R10305, EC 2.5.1.134). Catalysed by cystathionine beta-synthase (O-acetyl-L-serine): cysK (RFB14_05020).
(6) L-Cystathionine <=> L-Cysteine. Reaction R01001.

Ketone body biosynthesis, acetyl-CoA => acetoacetate/3-hydroxybutyrate/acetone (module M00088, partly present)
(1) Acetyl-CoA <=> Acetoacetyl-CoA. 2 Acetyl-CoA <=> CoA + Acetoacetyl-CoA (R00238, EC 2.3.1.9). Catalysed by acetyl-CoA C-acetyltransferase: RFB14_01615, RFB14_01820, RFB14_18335.
(2) Acetoacetyl-CoA + Acetyl-CoA <=> (S)-3-Hydroxy-3-methylglutaryl-CoA. Reaction R01978.
(3) (S)-3-Hydroxy-3-methylglutaryl-CoA <=> Acetoacetate + Acetyl-CoA. (S)-3-Hydroxy-3-methylglutaryl-CoA <=> Acetyl-CoA + Acetoacetate (R01360, EC 4.1.3.4). Catalysed by hydroxymethylglutaryl-CoA lyase: RFB14_04820.
(4) Acetoacetate <=> (R)-3-Hydroxybutanoate. (R)-3-Hydroxybutanoate + NAD+ <=> Acetoacetate + NADH + H+ (R01361, EC 1.1.1.30). Catalysed by 3-hydroxybutyrate dehydrogenase: RFB14_11525.
(5) From the product of step 3: Acetoacetate <=> Acetone. Reaction R01366.

Molybdenum cofactor biosynthesis, GTP => molybdenum cofactor (module M00880, partly present)
(1) GTP <=> (8S)-3',8-Cyclo-7,8-dihydroguanosine 5'-triphosphate. GTP + S-Adenosyl-L-methionine + Reduced acceptor <=> (8S)-3',8-Cyclo-7,8-dihydroguanosine 5'-triphosphate + 5'-Deoxyadenosine + L-Methionine + Acceptor (R09394, EC 4.1.99.22). Catalysed by GTP 3',8-cyclase: moaA (RFB14_18615).
(2) (8S)-3',8-Cyclo-7,8-dihydroguanosine 5'-triphosphate <=> Precursor Z. (8S)-3',8-Cyclo-7,8-dihydroguanosine 5'-triphosphate + H2O <=> Precursor Z + Diphosphate (R11372, EC 4.6.1.17). Catalysed by cyclic pyranopterin monophosphate synthase: moaC (RFB14_07010).
(3) Precursor Z <=> Molybdopterin. Precursor Z + 2 Thiocarboxy-[sulfur-carrier protein] <=> Molybdopterin + 2 Sulfur-carrier protein (R09395, EC 2.8.1.12). Catalysed by molybdopterin synthase catalytic subunit: moaD (RFB14_07005).
(4) Molybdopterin <=> Adenylated molybdopterin. Reaction R09726.
(5) Adenylated molybdopterin <=> Molybdoenzyme molybdenum cofactor. Reaction R09735.

Menaquinone biosynthesis, modified futalosine pathway (module M00931, partly present)
(1) Chorismate <=> 3-[(1-Carboxyvinyl)oxy]benzoate. Chorismate <=> 3-[(1-Carboxyvinyl)oxy]benzoate + H2O (R10666, EC 4.2.1.151). Catalysed by chorismate dehydratase: RFB14_14625.
(2) 3-[(1-Carboxyvinyl)oxy]benzoate <=> 6-Amino-6-deoxyfutalosine. S-Adenosyl-L-methionine + 3-[(1-Carboxyvinyl)oxy]benzoate + H2O <=> 6-Amino-6-deoxyfutalosine + L-Methionine + HCO3- (R10667, EC 2.5.1.120). Catalysed by aminodeoxyfutalosine synthase: mqnE (RFB14_05095).
(3) 6-Amino-6-deoxyfutalosine <=> Dehypoxanthine futalosine. Reaction R10668.
(4) Dehypoxanthine futalosine <=> Cyclic dehypoxanthine futalosine. Dehypoxanthine futalosine + S-Adenosyl-L-methionine <=> Cyclic dehypoxanthine futalosine + 5'-Deoxyadenosine + L-Methionine (R08588, EC 1.21.98.1). Catalysed by cyclic dehypoxanthinyl futalosine synthase: mqnC (RFB14_13450).
(5) Cyclic dehypoxanthine futalosine <=> 1,4-Dihydroxy-6-naphthoate. Reaction R08589.

Betaine degradation, bacteria, betaine => pyruvate (module M00975, partly present)
(1) Betaine <=> N,N-Dimethylglycine. Reaction R13016.
(2) N,N-Dimethylglycine <=> Sarcosine. Reaction R01564 or R01565 or R13028.
(3) Sarcosine <=> Glycine. Sarcosine + H2O + Oxygen <=> Glycine + Formaldehyde + Hydrogen peroxide (R00610, EC 1.5.3.1). Catalysed by sarcosine oxidase: solA (RFB14_21775).
(4) Glycine <=> L-Serine. Reaction R00945 (glyA), as in step 1 of module M00140.
(5) L-Serine <=> Pyruvate. L-Serine <=> Pyruvate + Ammonia (R00220, EC 4.3.1.17, 4.3.1.19). Catalysed by L-serine dehydratase: sdaAB (RFB14_10555), sdaAA (RFB14_10560); threonine dehydratase: ilvA (RFB14_21140).

Serine biosynthesis, glycerate-3P => serine (module M00020, partly present)
(1) 3-Phospho-D-glycerate <=> 3-Phosphonooxypyruvate. 3-Phospho-D-glycerate + NAD+ <=> 3-Phosphonooxypyruvate + NADH + H+ (R01513, EC 1.1.1.95). Catalysed by D-3-phosphoglycerate dehydrogenase / 2-oxoglutarate reductase: serA (RFB14_14880).
(2) 3-Phosphonooxypyruvate <=> O-Phospho-L-serine. Reaction R04173.
(3) O-Phospho-L-serine <=> L-Serine. O-Phospho-L-serine + H2O <=> L-Serine + Orthophosphate (R00582, EC 3.1.3.3). Catalysed by phosphoserine phosphatase: RFB14_07180.

Guanine ribonucleotide degradation, GMP => Urate (module M00959, partly present)
(1) GMP <=> Guanosine. GMP + H2O <=> Guanosine + Orthophosphate (R01227, EC 3.1.3.5). Catalysed by 5'/3'-nucleotidase: surE.
(2) Guanosine <=> Guanine. Guanosine + Orthophosphate <=> Guanine + alpha-D-Ribose 1-phosphate (R02147, EC 2.4.2.1). Catalysed by purine-nucleoside phosphorylase: RFB14_15100; purine-nucleoside phosphorylase: deoD; purine-nucleoside/S-methyl-5'-thioadenosine phosphorylase / adenosine deaminase: pgeF.
(3) Guanine <=> Xanthine. Reaction R01676.
(4) Xanthine <=> Urate. Reaction R02103 or R02107.

Further reactions
- trans-Hexadec-2-enoyl-CoA <=> (S)-3-Hydroxyhexadecanoyl-CoA. (S)-3-Hydroxyhexadecanoyl-CoA <=> trans-Hexadec-2-enoyl-CoA + H2O (R04738, EC 4.2.1.17). Catalysed by enoyl-CoA hydratase: RFB14_18315.
- trans-Tetradec-2-enoyl-CoA <=> (S)-3-Hydroxytetradecanoyl-CoA. (S)-3-Hydroxytetradecanoyl-CoA <=> trans-Tetradec-2-enoyl-CoA + H2O (R04740, EC 4.2.1.17). Catalysed by enoyl-CoA hydratase: RFB14_18315.
- 2-trans-Dodecenoyl-CoA <=> (S)-3-Hydroxydodecanoyl-CoA. (S)-3-Hydroxydodecanoyl-CoA <=> 2-trans-Dodecenoyl-CoA + H2O (R04170, EC 4.2.1.17). Catalysed by enoyl-CoA hydratase: RFB14_18315.
- trans-Dec-2-enoyl-CoA <=> (S)-Hydroxydecanoyl-CoA. (S)-Hydroxydecanoyl-CoA <=> trans-Dec-2-enoyl-CoA + H2O (R04744, EC 4.2.1.17). Catalysed by enoyl-CoA hydratase: RFB14_18315.
- trans-Oct-2-enoyl-CoA <=> (S)-3-Hydroxyoctanoyl-CoA. (S)-3-Hydroxyoctanoyl-CoA <=> trans-Oct-2-enoyl-CoA + H2O (R04746, EC 4.2.1.17). Catalysed by enoyl-CoA hydratase: RFB14_18315.
- 3-Oxohexanoyl-CoA <=> Butanoyl-CoA + Acetyl-CoA. Acetyl-CoA + Butanoyl-CoA <=> CoA + 3-Oxohexanoyl-CoA (R01177, EC 2.3.1.9). Catalysed by acetyl-CoA C-acetyltransferase: RFB14_01615, RFB14_01820, RFB14_18335.
- Crotonoyl-CoA <=> (S)-3-Hydroxybutanoyl-CoA. (S)-3-Hydroxybutanoyl-CoA <=> Crotonoyl-CoA + H2O (R03026, EC 4.2.1.150, 4.2.1.17). Catalysed by short-chain-enoyl-CoA hydratase: RFB14_09840; enoyl-CoA hydratase: RFB14_18315.
- Acetyl-CoA <=> Malonyl-CoA. ATP + Acetyl-CoA + HCO3- <=> ADP + Orthophosphate + Malonyl-CoA (R00742, EC 6.4.1.2). Catalysed by acetyl-CoA carboxylase carboxyl transferase subunit alpha: accA (RFB14_19370); acetyl-CoA carboxylase carboxyl transferase subunit beta: accD (RFB14_19375).
- (R)-Methylmalonyl-CoA <=> Succinyl-CoA (R00833, EC 5.4.99.2). Catalysed by methylmalonyl-CoA mutase, C-terminal domain: mce (RFB14_15160).
- gamma-Oxalocrotonate <=> 2-Hydroxy-2,4-pentadienoate. gamma-Oxalocrotonate <=> 2-Hydroxy-2,4-pentadienoate + CO2 (R02602, EC 4.1.1.77). Catalysed by 2-oxo-3-hexenedioate decarboxylase: RFB14_22150.
- 4-Hydroxy-2-oxopentanoate <=> Pyruvate + Acetaldehyde. Acetaldehyde + Pyruvate <=> 4-Hydroxy-2-oxopentanoate (R00750, EC 4.1.3.39). Catalysed by 4-hydroxy 2-oxovalerate aldolase: dmpG (RFB14_22155).
- 2-Oxo-5-methyl-cis-muconate <=> 2-Hydroxy-cis-hex-2,4-dienoate. 2-Oxo-5-methyl-cis-muconate <=> 2-Hydroxy-cis-hex-2,4-dienoate + CO2 (R05374, EC 4.1.1.77). Catalysed by 2-oxo-3-hexenedioate decarboxylase: RFB14_22150.
- Pyruvate <=> Oxaloacetate. ATP + Pyruvate + HCO3- <=> ADP + Orthophosphate + Oxaloacetate (R00344, EC 6.4.1.1). Catalysed by pyruvate carboxylase: pyc (RFB14_08000).
- 2-Oxoglutarate <=> L-Glutamate. L-Glutamate + NADP+ + H2O <=> 2-Oxoglutarate + Ammonia + NADPH + H+ (R00248, EC 1.4.1.13). Catalysed by glutamate synthase (NADPH) large chain: RFB14_20915.
- D-Erythrose 4-phosphate + Glycerone phosphate <=> Sedoheptulose 1,7-bisphosphate. Sedoheptulose 1,7-bisphosphate <=> Glycerone phosphate + D-Erythrose 4-phosphate (R01829, EC 4.1.2.13). Catalysed by fructose-bisphosphate aldolase, class II: fba.
- trans-Anhydromevalonate 5-phosphate <=> Isopentenyl phosphate. trans-Anhydromevalonate 5-phosphate <=> Isopentenyl phosphate + CO2 (R12895, EC 4.1.1.126). Catalysed by flavin prenyltransferase: RFB14_14630.
- 5-Aminopentanoate <=> 5-Oxopentanoate. 5-Aminopentanoate + 2-Oxoglutarate <=> 5-Oxopentanoate + L-Glutamate (R02274, EC 2.6.1.48). Catalysed by 4-aminobutyrate aminotransferase / (S)-3-amino-2-methylpropionate transaminase / 5-aminovalerate transaminase: gabT.
- 5-Oxopentanoate <=> Glutarate. 5-Oxopentanoate + NAD+ + H2O <=> Glutarate + NADH + H+ (R02401, EC 1.2.1.20). Catalysed by succinate-semialdehyde dehydrogenase / glutarate-semialdehyde dehydrogenase: RFB14_22305.
- (S)-2-Hydroxyglutarate <=> 2-Oxoglutarate. (S)-2-Hydroxyglutarate + Quinone <=> 2-Oxoglutarate + Hydroquinone (R12217, EC 1.1.5.13). Catalysed by (S)-2-hydroxyglutarate dehydrogenase: lhgO (RFB14_00475).
- (1R,6R)-6-Hydroxy-2-succinylcyclohexa-2,4-diene-1-carboxylate <=> 2-Succinylbenzoate. 2-Succinylbenzoate + H2O <=> (1R,6R)-6-Hydroxy-2-succinylcyclohexa-2,4-diene-1-carboxylate (R04031, EC 4.2.1.113). Catalysed by o-succinylbenzoate synthase: menC (RFB14_06780).
- Glycolate + Oxygen <=> Glyoxylate + Hydrogen peroxide (R00475, EC 1.1.3.15). Catalysed by glycolate dehydrogenase FAD-linked subunit: RFB14_00500.
- Uridine <=> alpha-D-Ribose 1-phosphate. Uridine + Orthophosphate <=> Uracil + alpha-D-Ribose 1-phosphate (R01876, EC 2.4.2.2). Catalysed by pyrimidine-nucleoside phosphorylase: RFB14_15095.
- GTP <=> 2,5-Diamino-6-(5-phospho-D-ribosylamino)pyrimidin-4(3H)-one. GTP + 4 H2O <=> Formate + 2,5-Diamino-6-(5-phospho-D-ribosylamino)pyrimidin-4(3H)-one + 2 Orthophosphate (R00425, EC 3.5.4.25). Catalysed by 3,4-dihydroxy 2-butanone 4-phosphate synthase / GTP cyclohydrolase II: RFB14_04870.
- 2,5-Diamino-6-(5-phospho-D-ribosylamino)pyrimidin-4(3H)-one <=> 5-Amino-6-(5'-phosphoribosylamino)uracil. 2,5-Diamino-6-(5-phospho-D-ribosylamino)pyrimidin-4(3H)-one + H2O <=> 5-Amino-6-(5'-phosphoribosylamino)uracil + Ammonia (R03459, EC 3.5.4.26). Catalysed by diaminohydroxyphosphoribosylaminopyrimidine deaminase / 5-amino-6-(5-phosphoribosylamino)uracil reductase: ribD (RFB14_04860).
- 5-Amino-6-(5'-phosphoribosylamino)uracil <=> 5-Amino-6-(5'-phospho-D-ribitylamino)uracil. 5-Amino-6-(5'-phospho-D-ribitylamino)uracil + NADP+ <=> 5-Amino-6-(5'-phosphoribosylamino)uracil + NADPH + H+ (R03458, EC 1.1.1.193). Catalysed by diaminohydroxyphosphoribosylaminopyrimidine deaminase / 5-amino-6-(5-phosphoribosylamino)uracil reductase: ribD.
- D-Ribulose 5-phosphate <=> L-3,4-Dihydroxybutan-2-one 4-phosphate. D-Ribulose 5-phosphate <=> L-3,4-Dihydroxybutan-2-one 4-phosphate + Formate (R07281, EC 4.1.99.12). Catalysed by 3,4-dihydroxy 2-butanone 4-phosphate synthase / GTP cyclohydrolase II: RFB14_04870.
